Valine, leucine, and isoleucine metabolism in Homo sapiens
Subsystem of blankName (saracardoso/Metabolic_Models), a genome-scale metabolic model of Homo sapiens. It holds 52 reactions and 48 genes.

reaction | equation | compartment | EC | gene rule | PMID
MAR03747 | AKG + valine => 3-methyl-2-oxobutyrate + glutamate | cytosol | 2.6.1.42 | BCAT1 | -
Formation of 2-Hydroxy-Isovalerate | 3-methyl-2-oxobutyrate + H+ + NADH <=> NAD+ + 2-Hydroxy-Isovalerate | cytosol | 1.1.1.27 | (LDHB and LDHA) or LDHB or LDHA or UEVLD or LDHC or LDHAL6A or LDHAL6B | 1429566
MAR03777 | AKG + isoleucine => 2-oxo-3-methylvalerate + glutamate | cytosol | 2.6.1.42 | BCAT1 | - Closed in the default model.
Formation of 2-Hydroxy-3-Methyl-Valerate | 2-oxo-3-methylvalerate + H+ + NADH => NAD+ + 2-Hydroxy-3-Methyl-Valerate | cytosol | 1.1.1.27 | (LDHB and LDHA) or LDHB or LDHA or UEVLD or LDHC or LDHAL6A or LDHAL6B | 1429566 Closed in the default model.
MAR04797 | 2-methyl-3-oxopropanoate + H2O + NAD+ => 2 H+ + methylmalonate + NADH | cytosol | 1.2.1.3 | ALDH3A2 or ALDH2 or ALDH1B1 or ALDH9A1 or ALDH7A1 | 10947204, 10989432, 1527093, 16683190, 8120000, 8155713, 8634152, 9787093 Closed in the default model.
MAR06923 | AKG + leucine => 4-methyl-2-oxopentanoate + glutamate | cytosol | 2.6.1.42, 2.6.1.6 | BCAT1 | - Closed in the default model.
MAR06924 | 4-methyl-2-oxopentanoate + O2 => beta-hydroxy-beta-methylbutyrate + CO2 | cytosol | 1.13.11.- | ALOXE3 or ALOX12B or IDO2 | 11027593, 11027593, 11027593, 11027593
MAR03769 | 3-methylcrotonyl-CoA + ubiquinol => isovaleryl-CoA + ubiquinone | mitochondria | 1.3.8.4 | IVD | 3597357, 9214289 Closed in the default model.
MAR03773 | 3-methylcrotonyl-CoA + ATP + HCO3- => 3-methylglutaconyl-CoA + ADP + H+ + Pi | mitochondria | 6.4.1.4 | MCCC1 and MCCC2 | 11401427 Closed in the default model.
MAR03775 | 3-methylglutaconyl-CoA + H2O => HMG-CoA | mitochondria | 4.2.1.18 | AUH | 3071703 Closed in the default model.
Formation of 3-Methyl-Glutaconate | 3-methylglutaconyl-CoA + H2O => CoA + H+ + 3-Methyl-Glutaconate | mitochondria | - | - | 7603789 Closed in the default model.
MAR03790 | 2-methyl-3-oxopropanoate + H2O + O2 => H+ + H2O2 + methylmalonate | cytosol | 1.2.3.1 | AOX1 | 11569919, 16143537 Closed in the default model.
Glycine N-Acyltransferase, Phenylacetate | glycine + phenylacetyl-CoA => CoA + H+ + Phenylacetylglycine_phacgly | cytosol | 2.3.1.13 | - | - Closed in the default model.
Formation of 3-Hydroxy-3-Methyl-Glutarate | H2O + HMG-CoA => CoA + H+ + 3-Hydroxy-3-Methyl-Glutarate | cytosol | - | - | 11755680, 20470824
Formation of 3-Methyl-Glutarate | H+ + NADPH + 3-Methyl-Glutaconate => NADP+ + 3-Methyl-Glutarate | cytosol | - | - | 20882351, 21050883 Closed in the default model.
Formation of 3-Hydroxy-Isovalerate | H2O + 3-Hydroxyisovaleryl Coenzyme A => CoA + H+ + 3-Hydroxyisovaleric Acid | mitochondria | - | - | 4684367, 7116632 Closed in the default model.
MAR03206 | 2-methylacetoacetyl-CoA + CoA => acetyl-CoA + propanoyl-CoA | mitochondria | 2.3.1.16 | HADHA and HADHB and ACAA2 | 10064897, 1121274, 15043762, 2575092, 6378901, 7958339
Acetylation of Isoleucine | acetyl-CoA + isoleucine => CoA + H+ + Acetyl Isoleucine (Chemspider Id: 9964364) | mitochondria | - | - | 24816252 Closed in the default model.
Acetylation of Leucine | acetyl-CoA + leucine => CoA + H+ + N-Acetylleucine | mitochondria | - | - | 24816252 Closed in the default model.
MAR03208 | ATP + HCO3- + propanoyl-CoA => ADP + H+ + methylmalonyl-CoA + Pi | mitochondria | 6.4.1.3 | PCCB and PCCA | 2740237, 6765947 Closed in the default model.
MAR03213 | methylmalonyl-CoA => (R)-methylmalonyl-CoA | mitochondria | 5.1.99.1 | MCEE | 11481338, 2862845, 3071715, 13934211, 11481338 Closed in the default model.
MAR03215 | (R)-methylmalonyl-CoA => succinyl-CoA | mitochondria | 5.4.99.2 | MMUT | 2453061, 6124211, 9285782
MAR08787 | H+ + methylmalonyl-CoA => CO2 + propanoyl-CoA | mitochondria | 4.1.1.9 | MLYCD | - Closed in the default model.
MAR03211 | propanoyl-CoA + ubiquinone => acrylyl-CoA + ubiquinol | mitochondria | 1.3.8.7 | ACADM | 10502673, 3597357, 4062874
MAR03796 | AMP + H+ + propanoyl-CoA => CoA + propinol adenylate | mitochondria | 6.2.1.1, 6.2.1.17 | ACSS3 or ACSS2 or ACSS1 | 10843999, 1924964, 2009071, 2884217, 7341659 Closed in the default model.
(S)-Methylmalonyl Coenzyme A Hydrolase | H2O + methylmalonyl-CoA => CoA + H+ + methylmalonate | mitochondria | 3.1.2.17 | - | 3071714, 6885824 Closed in the default model.
MAR03763 | CoA + H+ + methylmalonate => (R)-methylmalonyl-CoA + H2O | mitochondria | 3.1.2.17, 1.2.1.18 | ALDH6A1 | 3071714, 6885824
MAR03744 | AKG + valine => 3-methyl-2-oxobutyrate + glutamate | mitochondria | 2.6.1.42 | BCAT2 | 12234469, 12504794, 8938168, 9681479, 974100 Closed in the default model.
MAR03748 | 3-methyl-2-oxobutyrate + CoA + NAD+ => CO2 + isobutyryl-CoA + NADH | mitochondria | 1.2.1.25 | BCKDHB and TMEM91 and BCKDHA | - Closed in the default model.
MAR06417 | CoA + S-(2-methylpropanoyl)-dihydrolipoamide <=> dihydrolipoamide + isobutyryl-CoA | mitochondria | 2.3.1.168 | DBT | 9665099, 2699399, 9665099, 2699399
MAR03751 | isobutyryl-CoA + ubiquinone => methacrylyl-CoA + ubiquinol | mitochondria | 1.3.8.1, 1.3.99.12 | ACADS or ACADSB | 12855692, 6401712, 6874697, 3597357 Closed in the default model.
MAR03753 | H2O + methacrylyl-CoA => 3-hydroxyisobutyryl-CoA | mitochondria | 4.2.1.17 | HADHA and EHHADH and ECHS1 | 10671535, 12467702
MAR03755 | 3-hydroxyisobutyryl-CoA + H2O => 3-hydroxyisobutyrate + CoA + H+ | mitochondria | 3.1.2.4 | HIBCH | 11580916, 8188708
MAR03757 | 3-hydroxyisobutyrate + NAD+ => 2-methyl-3-oxopropanoate + H+ + NADH | mitochondria | 1.1.1.31, 1.1.1.35 | HSD17B10 or HIBADH or HADH | 10329704, 10989433, 16466957, 16794601, 6773478, 8313870, 8687463
MAR03761 | 2-methyl-3-oxopropanoate + CoA + NAD+ => (R)-methylmalonyl-CoA + H+ + NADH | mitochondria | 1.2.1.18 | ALDH6A1 | 10989432, 2768248
MAR03795 | 2-methyl-3-oxopropanoate + CoA + NAD+ => CO2 + NADH + propanoyl-CoA | mitochondria | 1.2.1.27 | ALDH6A1 | 10989432, 1527093, 2768248, 8120000 Closed in the default model.
MAR08088 | 2-methyl-3-oxopropanoate + glutamate <=> AKG + L-3-amino-isobutanoate | mitochondria | 2.6.1.22 | ABAT | -
MAR03778 | AKG + isoleucine => 2-oxo-3-methylvalerate + glutamate | mitochondria | 2.6.1.42 | BCAT2 | 12234469, 12504794, 8938168, 9681479, 974100 Closed in the default model.
MAR06419 | 2-oxo-3-methylvalerate + H+ + lipoamide => CO2 + S-(2-methylbutanoyl)-dihydrolipoamide | mitochondria | 1.2.4.4 | BCKDHB and TMEM91 and BCKDHA | 11839747, 12387880, 15576032
MAR06420 | CoA + S-(2-methylbutanoyl)-dihydrolipoamide => 2-methylbutyryl-CoA + dihydrolipoamide | mitochondria | 2.3.1.168 | DBT | 1943690
MAR03783 | 2-methylbutyryl-CoA + ubiquinone <=> tiglyl-CoA + ubiquinol | mitochondria | 1.3.8.1, 1.3.99.12 | ACADS or ACADSB | 6401712
MAR03785 | H2O + tiglyl-CoA => (S)-3-hydroxy-2-methylbutyryl-CoA | mitochondria | 4.2.1.17 | HADHA and EHHADH and ECHS1 | 10671535, 12467702
MAR03823 | (S)-3-hydroxy-2-methylbutyryl-CoA + NAD+ <=> 2-methylacetoacetyl-CoA + H+ + NADH | mitochondria | 1.1.1.178, 1.1.1.35 | HSD17B10 or HADH | 10329704, 7639524, 8687463
Formation of 2-Methyl-3-Hydroxy-Butyrate | (S)-3-hydroxy-2-methylbutyryl-CoA + H2O => CoA + H+ + 2-Methyl-3-Hydroxy-Butyrate | mitochondria | - | - | 10755375, 1861461, 8487503 Closed in the default model.
MAR03780 | 2-oxo-3-methylvalerate + CoA + NAD+ => 2-methylbutyryl-CoA + CO2 + NADH | mitochondria | 1.2.1.25 | BCKDHB and TMEM91 and BCKDHA | - Closed in the default model.
MAR03792 | 2-methyl-3-oxopropanoate + glutamate => AKG + D-3-amino-isobutanoate | mitochondria | 2.6.1.22, 2.6.1.40 | AGXT2 or ABAT | 5773299 Closed in the default model.
MAR03765 | AKG + leucine => 4-methyl-2-oxopentanoate + glutamate | mitochondria | 2.6.1.42, 2.6.1.6 | BCAT2 | 12234469, 12504794, 8938168, 9681479, 974100 Closed in the default model.
MAR06421 | 4-methyl-2-oxopentanoate + H+ + lipoamide => CO2 + S-(3-methylbutanoyl)-dihydrolipoamide | mitochondria | 1.2.4.4 | BCKDHB and TMEM91 and BCKDHA | 11839747, 12387880, 15576032
MAR06422 | CoA + S-(3-methylbutanoyl)-dihydrolipoamide => dihydrolipoamide + isovaleryl-CoA | mitochondria | 2.3.1.168 | DBT | 1943690
MAR03767 | 4-methyl-2-oxopentanoate + CoA + NAD+ => CO2 + isovaleryl-CoA + NADH | mitochondria | 1.2.1.25 | BCKDHB and TMEM91 and BCKDHA | - Closed in the default model.
MAR03759 | 2-methyl-3-oxopropanoate + H2O + NAD+ => 2 H+ + methylmalonate + NADH | mitochondria | 1.2.1.3, 1.2.3.1 | ALDH3A2 or ALDH2 or ALDH1B1 or AOX1 or ALDH9A1 or ALDH7A1 | 10947204, 10989432, 1527093, 16683190, 8120000, 8155713, 8634152, 9787093 Closed in the default model.
MAR06416 | 3-methyl-2-oxobutyrate + H+ + lipoamide => CO2 + S-(2-methylpropanoyl)-dihydrolipoamide | mitochondria | 1.2.4.4 | BCKDHB and TMEM91 and BCKDHA | 11839747, 12387880, 15576032

Genes: HADHA, HADHB, ACAA2, PCCB, PCCA, ACADM, MCEE, MMUT, BCAT1, BCAT2, HSD17B10, HIBADH, HADH, ALDH6A1, ALDH3A2, ALDH2, ALDH1B1, ALDH9A1, ALDH7A1, DBT, BCKDHB, TMEM91, BCKDHA, ALOXE3, ALOX12B, IDO2, ABAT, MLYCD, ACADS, ACADSB, EHHADH, ECHS1, HIBCH, AOX1, IVD, MCCC1, MCCC2, AUH, AGXT2, ACSS3, ACSS2, ACSS1, LDHB, LDHA, UEVLD, LDHC, LDHAL6A, LDHAL6B